Thiamine metabolism in Streptococcus dysgalactiae subsp. equisimilis
Subsystem of 119602.564 (emmamglass/PATHGENN), a genome-scale metabolic model of Streptococcus dysgalactiae subsp. equisimilis. It holds 3 reactions and 5 genes.
The model file names no subsystems; reactions are grouped by the subsystem or pathway that their identifiers have in BiGG, VMH, KEGG or MetaCyc, so a group may be only a fragment of its pathway.
The model names genes by KEGG entries, such as sds:SDEG_1946. These are probably homologs, not this organism's own genes.

- H2O + Thiamine phosphate -> Phosphate + H+ + Thiamin in the cytosol. Rxnqt-4191.D (EC 3.1.3.-, 3.1.3.100, 3.1.3.2), encoded by sds:SDEG_1946 or psuu:Psuf_007680 or salb:XNR_1589 or mpur:MARPU_13630.
- ATP + Thiamin <-> AMP + TPP + H+ in the cytosol. Thiamine Pyrophosphokinase (EC 2.7.6.2), encoded by sds:SDEG_1944.
- TPP + H2O <-> Phosphate + H+ + Thiamine phosphate in the cytosol. Thiamin Diphosphate Phosphohydrolase (EC 3.6.1.15), encoded by sds:SDEG_1946 or psuu:Psuf_007680 or salb:XNR_1589 or mpur:MARPU_13630.

Genes: sds:SDEG_1946, psuu:Psuf_007680, salb:XNR_1589, mpur:MARPU_13630, sds:SDEG_1944